Cardiolipin Biosynthesis CL(18:1(9Z)/18:2(9Z,12Z)/20:1(11Z)/20:4(8Z,11Z,14Z,17Z)) (SMP0099452, PW100475)

Organism: Drosophila melanogaster
Category: Metabolite Pathway / Metabolic

Description:
Cardiolipin (CL) is an important component of the inner mitochondrial membrane where it constitutes about 20% of the total lipid composition. It is essential for the optimal function of numerous enzymes that are involved in mitochondrial energy metabolism (Wikipedia). Cardiolipin biosynthesis occurs mainly in the mitochondria, but there also exists an alternative synthesis route for CDP-diacylglycerol that takes place in the endoplasmic reticulum. This second route may supplement this pathway. All membrane-localized enzymes are coloured dark green in the image. First, dihydroxyacetone phosphate (or glycerone phosphate) from glycolysis is used by the cytosolic enzyme glycerol-3-phosphate dehydrogenase [NAD(+)] to synthesize sn-glycerol 3-phosphate. Second, the mitochondrial outer membrane enzyme glycerol-3-phosphate acyltransferase esterifies an acyl-group to the sn-1 position of sn-glycerol 3-phosphate to form 1-acyl-sn-glycerol 3-phosphate (lysophosphatidic acid or LPA). Third, the enzyme 1-acyl-sn-glycerol-3-phosphate acyltransferase converts LPA into phosphatidic acid (PA or 1,2-diacyl-sn-glycerol 3-phosphate) by esterifying an acyl-group to the sn-2 position of the glycerol backbone. PA is then transferred to the inner mitochondrial membrane to continue cardiolipin synthesis. Fourth, magnesium-dependent phosphatidate cytidylyltransferase catalyzes the conversion of PA into CDP-diacylglycerol. Fifth, CDP-diacylglycerol--glycerol-3-phosphate 3-phosphatidyltransferase synthesizes phosphatidylglycerophosphate (PGP). Sixth, phosphatidylglycerophosphatase and protein-tyrosine phosphatase dephosphorylates PGP to form phosphatidylglycerol (PG). Last, cardiolipin synthase catalyzes the synthesis of cardiolipin by transferring a phosphatidyl group from a second CDP-diacylglycerol to PG. It requires a divalent metal cation cofactor.

Reactions:
1. NADH + Dihydroxyacetone phosphate + Hydrogen Ion => NAD + Glycerol 3-phosphate; catalysed by Glycerol-3-phosphate dehydrogenase [NAD(+)], cytoplasmic (Gpdh)
2. Oleoyl-CoA + Glycerol 3-phosphate => Coenzyme A + LPA(18:1(9Z)/0:0); catalysed by BcDNA.GH07066 (mino)
3. Linoleoyl-CoA + LPA(18:1(9Z)/0:0) => Coenzyme A + PA(18:1(9Z)/18:2(9Z,12Z)); catalysed by 1-acyl-sn-glycerol-3-phosphate acyltransferase (Agpat1)
4. Transport: PA(18:1(9Z)/18:2(9Z,12Z)) [Mitochondrial Outer Membrane] => PA(18:1(9Z)/18:2(9Z,12Z)) [Mitochondrial Inner Membrane]
5. Cytidine triphosphate + PA(18:1(9Z)/18:2(9Z,12Z)) => CDP-DG(18:1(9Z)/18:2(9Z,12Z)) + Pyrophosphate; catalysed by Phosphatidate cytidylyltransferase (CdsA-RA); EC 2.7.7.41
6. CDP-DG(18:1(9Z)/18:2(9Z,12Z)) + Glycerol 3-phosphate => Cytidine monophosphate + PGP(18:1(9Z)/18:2(9Z,12Z)); catalysed by CDP-diacylglycerol--glycerol-3-phosphate 3-phosphatidyltransferase (PL D); EC 2.7.8.5
7. Water + PGP(18:1(9Z)/18:2(9Z,12Z)) => PG(18:1(9Z)/18:2(9Z,12Z)) + Phosphate; catalysed by Phosphatidylglycerophosphatase and protein-tyrosine phosphatase 1 (PTPMT1)
8. CDP-DG(20:1(11Z)/20:4(8Z,11Z,14Z,17Z)) + PG(18:1(9Z)/18:2(9Z,12Z)) => Cytidine monophosphate + CL(18:1(9Z)/18:2(9Z,12Z)/20:1(11Z)/20:4(8Z,11Z,14Z,17Z)); catalysed by Probable cardiolipin synthase (CMP-forming) (CLS)

Linked pathways:
Glycolysis via Dihydroxyacetone phosphate

Proteins:
Phosphatidate cytidylyltransferase (CdsA-RA, B6IDT4); BcDNA.GH07066 (mino, Q9Y137); 1-acyl-sn-glycerol-3-phosphate acyltransferase (Agpat1, Q9VYJ4); Glycerol-3-phosphate dehydrogenase [NAD(+)], cytoplasmic (Gpdh, Q9VML0); CDP-diacylglycerol--glycerol-3-phosphate 3-phosphatidyltransferase (PL D, Q9VE36); Phosphatidylglycerophosphatase and protein-tyrosine phosphatase 1 (PTPMT1, Q9VCI6); Probable cardiolipin synthase (CMP-forming) (CLS, Q9VBN4)

Metabolites:
CDP-DG(18:1(9Z)/18:2(9Z,12Z)); CDP-DG(20:1(11Z)/20:4(8Z,11Z,14Z,17Z)); CL(18:1(9Z)/18:2(9Z,12Z)/20:1(11Z)/20:4(8Z,11Z,14Z,17Z)); Coenzyme A; Cytidine monophosphate; Cytidine triphosphate; Dihydroxyacetone phosphate; Glycerol 3-phosphate; Hydrogen Ion; LPA(18:1(9Z)/0:0); Linoleoyl-CoA; NAD; NADH; Oleoyl-CoA; PA(18:1(9Z)/18:2(9Z,12Z)); PG(18:1(9Z)/18:2(9Z,12Z)); PGP(18:1(9Z)/18:2(9Z,12Z)); Phosphate; Pyrophosphate; Water

References:
PMID 21676256, PMID 22409430, PMID 21985965, PMID 10731132, PMID 12537568, PMID 12537572